One subsystem of mouse brain-specific GEM (BaloniLab/iMiceBrain), a genome-scale metabolic model of Mus musculus: 1729 reactions and 259 genes (part 4 of 11).

reaction | equation | compartment | EC | gene rule | PMID
Amino Acid-Polyamine-Organocation (APC) TCDB:2.A.3.8.1 | L-Tyrosine [extracellular] + L-Homoserine [cytoplasm] <-> L-Tyrosine [cytoplasm] + L-Homoserine [extracellular] | several | - | Slc7a5 | -
Amino Acid-Polyamine-Organocation (APC) TCDB:2.A.3.8.1 | L-Glutamine [extracellular] + L-Homoserine [cytoplasm] <-> L-Glutamine [cytoplasm] + L-Homoserine [extracellular] | several | - | Slc7a5 | -
L-threonine/glycine reversible exchange | L-Glutamine [cytoplasm] + L-Threonine [extracellular] <-> L-Glutamine [extracellular] + L-Threonine [cytoplasm] | several | - | Slc7a10 and Slc3a2 | -
Y+LAT2 Utilized transport | Sodium [extracellular] + L-Glutamine [extracellular] + L-Leucine [cytoplasm] -> Sodium [cytoplasm] + L-Glutamine [cytoplasm] + L-Leucine [extracellular] | several | - | Slc7a6 | -
Amino Acid-Polyamine-Organocation (APC) TCDB:2.A.3.8.1 | L-Glutamine [extracellular] + L-Proline [cytoplasm] <-> L-Glutamine [cytoplasm] + L-Proline [extracellular] | several | - | Slc7a5 | -
Amino Acid-Polyamine-Organocation (APC) TCDB:2.A.3.8.15 | Ornithine [extracellular] + L-Glutamine [cytoplasm] -> Ornithine [cytoplasm] + L-Glutamine [extracellular] | several | - | Slc7a9 | -
Y+LAT2 Utilized transport | Sodium [extracellular] + L-Glutamine [extracellular] + L-Valine [cytoplasm] -> Sodium [cytoplasm] + L-Glutamine [cytoplasm] + L-Valine [extracellular] | several | - | Slc7a6 | -
Y+LAT2 Utilized transport | Sodium [extracellular] + L-Glutamine [cytoplasm] + L-Phenylalanine [extracellular] -> Sodium [cytoplasm] + L-Glutamine [extracellular] + L-Phenylalanine [cytoplasm] | several | - | Slc7a6 | -
Y+LAT2 Utilized transport | Sodium [extracellular] + L-Glutamine [extracellular] + L-Tyrosine [cytoplasm] -> Sodium [cytoplasm] + L-Glutamine [cytoplasm] + L-Tyrosine [extracellular] | several | - | Slc7a6 | -
Y+LAT2 Utilized transport | Sodium [extracellular] + L-Isoleucine [extracellular] + L-Glutamine [cytoplasm] -> Sodium [cytoplasm] + L-Isoleucine [cytoplasm] + L-Glutamine [extracellular] | several | - | Slc7a6 | -
Y+LAT2 Utilized transport | Sodium [extracellular] + L-Glutamine [extracellular] + L-Lysine [cytoplasm] -> Sodium [cytoplasm] + L-Glutamine [cytoplasm] + L-Lysine [extracellular] | several | - | Slc7a6 | -
Y+LAT2 Utilized transport | Sodium [extracellular] + L-Glutamine [cytoplasm] + L-Proline [extracellular] -> Sodium [cytoplasm] + L-Glutamine [extracellular] + L-Proline [cytoplasm] | several | - | Slc7a6 | -
Y+LAT2 Utilized transport | Ornithine [cytoplasm] + Sodium [extracellular] + L-Glutamine [extracellular] -> Ornithine [extracellular] + Sodium [cytoplasm] + L-Glutamine [cytoplasm] | several | - | Slc7a6 | -
L-Serine/Glutamine reversible exchange | L-Serine [extracellular] + L-Glutamine [cytoplasm] <-> L-Serine [cytoplasm] + L-Glutamine [extracellular] | several | - | Slc7a10 and Slc3a2 | -
L-glutamine reversible transport via sodium symport | Sodium [extracellular] + L-Glutamine [extracellular] -> Sodium [cytoplasm] + L-Glutamine [cytoplasm] | several | - | Slc38a1 or Slc6a14 or Slc38a2 or Slc38a4 or (Slc6a19 and Cltrn) or (Slc6a19 and Ace2) | -
Y+LAT2 Utilized transport | Sodium [extracellular] + L-Glutamine [cytoplasm] + L-Valine [extracellular] -> Sodium [cytoplasm] + L-Glutamine [extracellular] + L-Valine [cytoplasm] | several | - | Slc7a6 | -
L-serine/L-glutamine Na-dependent exchange (Gln-L in) | Sodium [extracellular] + L-Serine [cytoplasm] + L-Glutamine [extracellular] -> Sodium [cytoplasm] + L-Serine [extracellular] + L-Glutamine [cytoplasm] | several | - | Slc1a5 | -
Amino Acid-Polyamine-Organocation (APC) TCDB:2.A.3.8.1 | L-Glutamine [extracellular] + L-Tryptophan [cytoplasm] <-> L-Glutamine [cytoplasm] + L-Tryptophan [extracellular] | several | - | Slc7a5 | -
Y+LAT2 Utilized transport | Sodium [extracellular] + L-Glutamine [cytoplasm] + L-Tryptophan [extracellular] -> Sodium [cytoplasm] + L-Glutamine [extracellular] + L-Tryptophan [cytoplasm] | several | - | Slc7a6 | -
Y+LAT2 Utilized transport | Sodium [extracellular] + L-Glutamine [extracellular] + L-Methionine [cytoplasm] -> Sodium [cytoplasm] + L-Glutamine [cytoplasm] + L-Methionine [extracellular] | several | - | Slc7a6 | -
Amino Acid-Polyamine-Organocation (APC) TCDB:2.A.3.8.1 | L-Isoleucine [cytoplasm] + L-Glutamine [extracellular] <-> L-Isoleucine [extracellular] + L-Glutamine [cytoplasm] | several | - | Slc7a5 | -
Y+LAT2 Utilized transport | Sodium [extracellular] + L-Isoleucine [extracellular] + L-Lysine [cytoplasm] -> Sodium [cytoplasm] + L-Isoleucine [cytoplasm] + L-Lysine [extracellular] | several | - | Slc7a6 | -
Y+LAT2 Utilized transport | Sodium [extracellular] + L-Isoleucine [cytoplasm] + L-Valine [extracellular] -> Sodium [cytoplasm] + L-Isoleucine [extracellular] + L-Valine [cytoplasm] | several | - | Slc7a6 | -
Transport of L-Isoleucine into the intestinal cells by ATB0 transporter | 2 Sodium [extracellular] + L-Isoleucine [extracellular] + Chloride [extracellular] -> 2 Sodium [cytoplasm] + L-Isoleucine [cytoplasm] + Chloride [cytoplasm] | several | - | Slc6a14 | -
Amino Acid-Polyamine-Organocation (APC) TCDB:2.A.3.8.1 | L-Isoleucine [cytoplasm] + L-Methionine [extracellular] <-> L-Isoleucine [extracellular] + L-Methionine [cytoplasm] | several | - | Slc7a5 | -
Amino Acid-Polyamine-Organocation (APC) TCDB:2.A.3.8.1 | L-Isoleucine [cytoplasm] + L-Tryptophan [extracellular] <-> L-Isoleucine [extracellular] + L-Tryptophan [cytoplasm] | several | - | Slc7a5 | -
L-isoleucine transport via diffusion (extracellular to cytosol) | L-Isoleucine [extracellular] <-> L-Isoleucine [cytoplasm] | several | - | Slc43a1 or Slc43a2 | -
Y+LAT2 Utilized transport | Sodium [extracellular] + L-Isoleucine [cytoplasm] + L-Methionine [extracellular] -> Sodium [cytoplasm] + L-Isoleucine [extracellular] + L-Methionine [cytoplasm] | several | - | Slc7a6 | -
Amino Acid-Polyamine-Organocation (APC) TCDB:2.A.3.8.1 | L-Isoleucine [cytoplasm] + L-Homoserine [extracellular] <-> L-Isoleucine [extracellular] + L-Homoserine [cytoplasm] | several | - | Slc7a5 | -
Amino Acid-Polyamine-Organocation (APC) TCDB:2.A.3.8.15 | L-Histidine [extracellular] + L-Homoserine [cytoplasm] -> L-Histidine [cytoplasm] + L-Homoserine [extracellular] | several | - | Slc7a9 | -
Y+LAT2 Utilized transport | L-Histidine [cytoplasm] + Sodium [extracellular] + L-Valine [extracellular] -> Sodium [cytoplasm] + L-Histidine [extracellular] + L-Valine [cytoplasm] | several | - | Slc7a6 | -
Amino Acid-Polyamine-Organocation (APC) TCDB:2.A.3.8.15 | L-Phenylalanine [cytoplasm] + L-Histidine [extracellular] -> L-Histidine [cytoplasm] + L-Phenylalanine [extracellular] | several | - | Slc7a9 | -
Y+LAT2 Utilized transport | L-Histidine [cytoplasm] + Sodium [extracellular] + L-Threonine [extracellular] -> Sodium [cytoplasm] + L-Histidine [extracellular] + L-Threonine [cytoplasm] | several | - | Slc7a6 | -
Amino Acid-Polyamine-Organocation (APC) TCDB:2.A.3.8.15 | L-Histidine [extracellular] + L-Valine [cytoplasm] -> L-Histidine [cytoplasm] + L-Valine [extracellular] | several | - | Slc7a9 | -
Y+LAT2 Utilized transport | L-Histidine [cytoplasm] + Sodium [extracellular] + L-Tryptophan [extracellular] -> Sodium [cytoplasm] + L-Tryptophan [cytoplasm] + L-Histidine [extracellular] | several | - | Slc7a6 | -
Amino Acid-Polyamine-Organocation (APC) TCDB:2.A.3.8.15 | L-Methionine [cytoplasm] + L-Histidine [extracellular] -> L-Histidine [cytoplasm] + L-Methionine [extracellular] | several | - | Slc7a9 | -
Y+LAT2 Utilized transport | L-Histidine [cytoplasm] + Sodium [extracellular] + L-Homoserine [extracellular] -> Sodium [cytoplasm] + L-Histidine [extracellular] + L-Homoserine [cytoplasm] | several | - | Slc7a6 | -
Amino Acid-Polyamine-Organocation (APC) TCDB:2.A.3.8.15 | L-Serine [cytoplasm] + L-Histidine [extracellular] -> L-Histidine [cytoplasm] + L-Serine [extracellular] | several | - | Slc7a9 | -
Histidine transport (Na, H coupled) | H+ [cytoplasm] + 2 Sodium [extracellular] + L-Histidine [extracellular] <-> H+ [extracellular] + L-Histidine [cytoplasm] + 2 Sodium [cytoplasm] | several | - | Slc38a3 | -
Y+LAT2 Utilized transport | L-Histidine [cytoplasm] + Sodium [extracellular] + L-Leucine [extracellular] -> Sodium [cytoplasm] + L-Leucine [cytoplasm] + L-Histidine [extracellular] | several | - | Slc7a6 | -
Amino Acid-Polyamine-Organocation (APC) TCDB:2.A.3.8.15 | L-Histidine [extracellular] + L-Threonine [cytoplasm] -> L-Histidine [cytoplasm] + L-Threonine [extracellular] | several | - | Slc7a9 | -
Y+LAT2 Utilized transport | L-Histidine [cytoplasm] + Sodium [extracellular] + L-Tyrosine [extracellular] -> Sodium [cytoplasm] + L-Tyrosine [cytoplasm] + L-Histidine [extracellular] | several | - | Slc7a6 | -
Amino Acid-Polyamine-Organocation (APC) TCDB:2.A.3.8.15 | L-Tyrosine [cytoplasm] + L-Histidine [extracellular] -> L-Histidine [cytoplasm] + L-Tyrosine [extracellular] | several | - | Slc7a9 | -
Y+LAT2 Utilized transport | L-Histidine [cytoplasm] + Sodium [extracellular] + L-Phenylalanine [extracellular] -> Sodium [cytoplasm] + L-Phenylalanine [cytoplasm] + L-Histidine [extracellular] | several | - | Slc7a6 | -
Amino Acid-Polyamine-Organocation (APC) TCDB:2.A.3.8.15 | L-Tryptophan [cytoplasm] + L-Histidine [extracellular] -> L-Histidine [cytoplasm] + L-Tryptophan [extracellular] | several | - | Slc7a9 | -
Y+LAT2 Utilized transport | L-Histidine [cytoplasm] + Sodium [extracellular] + L-Serine [extracellular] -> Sodium [cytoplasm] + L-Serine [cytoplasm] + L-Histidine [extracellular] | several | - | Slc7a6 | -
Amino Acid-Polyamine-Organocation (APC) TCDB:2.A.3.8.15 | L-Isoleucine [cytoplasm] + L-Histidine [extracellular] -> L-Histidine [cytoplasm] + L-Isoleucine [extracellular] | several | - | Slc7a9 | -
Y+LAT2 Utilized transport | L-Histidine [cytoplasm] + Sodium [extracellular] + L-Proline [extracellular] -> Sodium [cytoplasm] + L-Proline [cytoplasm] + L-Histidine [extracellular] | several | - | Slc7a6 | -
Amino Acid-Polyamine-Organocation (APC) TCDB:2.A.3.8.15 | L-Proline [cytoplasm] + L-Histidine [extracellular] -> L-Histidine [cytoplasm] + L-Proline [extracellular] | several | - | Slc7a9 | -
Y+LAT2 Utilized transport | Sodium [extracellular] + L-Methionine [cytoplasm] + L-Proline [extracellular] -> Sodium [cytoplasm] + L-Proline [cytoplasm] + L-Methionine [extracellular] | several | - | Slc7a6 | -
Y+LAT2 Utilized transport | Sodium [extracellular] + L-Serine [cytoplasm] + L-Methionine [extracellular] -> Sodium [cytoplasm] + L-Serine [extracellular] + L-Methionine [cytoplasm] | several | - | Slc7a6 | -
Y+LAT2 Utilized transport | Sodium [extracellular] + L-Methionine [cytoplasm] + L-Leucine [extracellular] -> Sodium [cytoplasm] + L-Methionine [extracellular] + L-Leucine [cytoplasm] | several | - | Slc7a6 | -
Y+LAT2 Utilized transport | Sodium [extracellular] + L-Tyrosine [extracellular] + L-Leucine [cytoplasm] -> Sodium [cytoplasm] + L-Tyrosine [cytoplasm] + L-Leucine [extracellular] | several | - | Slc7a6 | -
Y+LAT2 Utilized transport | Sodium [extracellular] + L-Leucine [extracellular] + L-Tryptophan [cytoplasm] -> Sodium [cytoplasm] + L-Leucine [cytoplasm] + L-Tryptophan [extracellular] | several | - | Slc7a6 | -
Transport of L-Ornithine into the cell in exchange for L-Leucine by b0,+AT transporter at the apical surfaces of the membranes of small intestine and renal cells. | Ornithine [extracellular] + L-Leucine [cytoplasm] -> Ornithine [cytoplasm] + L-Leucine [extracellular] | several | - | Slc7a9 and Slc3a1 | -
Y+LAT2 Utilized transport | Sodium [extracellular] + L-Lysine [cytoplasm] + L-Leucine [extracellular] -> Sodium [cytoplasm] + L-Lysine [extracellular] + L-Leucine [cytoplasm] | several | - | Slc7a6 | -
Amino Acid-Polyamine-Organocation (APC) TCDB:2.A.3.8.1 | L-Leucine [extracellular] + L-Threonine [cytoplasm] <-> L-Leucine [cytoplasm] + L-Threonine [extracellular] | several | - | Slc7a5 | -
Transport of Methyl-Histidine by System L Transport (Lat1) | L-Leucine [cytoplasm] + 3-Methylhistidine [extracellular] <-> L-Leucine [extracellular] + 3-Methylhistidine [cytoplasm] | several | - | - | -
Transport of Methyl-Histidine by System N Transport | Sodium [cytoplasm] + 3-Methylhistidine [cytoplasm] <-> Sodium [extracellular] + 3-Methylhistidine [extracellular] | several | - | - | -
Transport of Methyl-Histidine by System L Transport (Lat2) | L-Phenylalanine [cytoplasm] + 3-Methylhistidine [extracellular] <-> L-Phenylalanine [extracellular] + 3-Methylhistidine [cytoplasm] | several | - | - | -
Y+LAT2 Utilized transport | Sodium [extracellular] + L-Methionine [cytoplasm] + L-Phenylalanine [extracellular] -> Sodium [cytoplasm] + L-Methionine [extracellular] + L-Phenylalanine [cytoplasm] | several | - | Slc7a6 | -
Y+LAT2 Utilized transport | Sodium [extracellular] + L-Methionine [extracellular] + L-Threonine [cytoplasm] -> Sodium [cytoplasm] + L-Methionine [cytoplasm] + L-Threonine [extracellular] | several | - | Slc7a6 | -
Y+LAT2 Utilized transport | Sodium [extracellular] + L-Methionine [cytoplasm] + L-Tryptophan [extracellular] -> Sodium [cytoplasm] + L-Methionine [extracellular] + L-Tryptophan [cytoplasm] | several | - | Slc7a6 | -
L-methionine transport via diffusion (extracellular to cytosol) | L-Methionine [extracellular] <-> L-Methionine [cytoplasm] | several | - | Slc43a1 or Slc43a2 | -
Y+LAT2 Utilized transport | Sodium [extracellular] + L-Methionine [cytoplasm] + L-Threonine [extracellular] -> Sodium [cytoplasm] + L-Methionine [extracellular] + L-Threonine [cytoplasm] | several | - | Slc7a6 | -
Y+LAT2 Utilized transport | Sodium [extracellular] + L-Tyrosine [cytoplasm] + L-Methionine [extracellular] -> Sodium [cytoplasm] + L-Tyrosine [extracellular] + L-Methionine [cytoplasm] | several | - | Slc7a6 | -
Amino Acid-Polyamine-Organocation (APC) TCDB:2.A.3.8.15 | L-Lysine [extracellular] + L-Methionine [cytoplasm] -> L-Lysine [cytoplasm] + L-Methionine [extracellular] | several | - | Slc7a9 | -
Y+LAT2 Utilized transport | Ornithine [cytoplasm] + L-Lysine [extracellular] <-> Ornithine [extracellular] + L-Lysine [cytoplasm] | several | - | Slc7a6 | -
Y+LAT2 Utilized transport | Sodium [extracellular] + L-Lysine [cytoplasm] + L-Proline [extracellular] -> Sodium [cytoplasm] + L-Lysine [extracellular] + L-Proline [cytoplasm] | several | - | Slc7a6 | -
LYStiDF | L-Lysine [extracellular] -> L-Lysine [cytoplasm] | several | - | Slc7a1 or Slc7a2 or Slc38a4 or Slc7a3 | -
Y+LAT2 Utilized transport | Sodium [extracellular] + L-Lysine [cytoplasm] + L-Phenylalanine [extracellular] -> Sodium [cytoplasm] + L-Lysine [extracellular] + L-Phenylalanine [cytoplasm] | several | - | Slc7a6 | -
Amino Acid-Polyamine-Organocation (APC) TCDB:2.A.3.8.15 | L-Lysine [extracellular] + L-Proline [cytoplasm] -> L-Lysine [cytoplasm] + L-Proline [extracellular] | several | - | Slc7a9 | -
Y+LAT2 Utilized transport | Sodium [extracellular] + L-Tyrosine [extracellular] + L-Lysine [cytoplasm] -> Sodium [cytoplasm] + L-Tyrosine [cytoplasm] + L-Lysine [extracellular] | several | - | Slc7a6 | -
Amino Acid-Polyamine-Organocation (APC) TCDB:2.A.3.8.15 | L-Serine [cytoplasm] + L-Lysine [extracellular] -> L-Serine [extracellular] + L-Lysine [cytoplasm] | several | - | Slc7a9 | -
Y+LAT2 Utilized transport | Sodium [extracellular] + L-Lysine [cytoplasm] + L-Homoserine [extracellular] -> Sodium [cytoplasm] + L-Lysine [extracellular] + L-Homoserine [cytoplasm] | several | - | Slc7a6 | -
Y+LAT2 Utilized transport | Sodium [extracellular] + L-Tryptophan [extracellular] + L-Homoserine [cytoplasm] -> Sodium [cytoplasm] + L-Tryptophan [cytoplasm] + L-Homoserine [extracellular] | several | - | Slc7a6 | -
Y+LAT2 Utilized transport | Sodium [extracellular] + L-Homoserine [extracellular] + L-Valine [cytoplasm] -> Sodium [cytoplasm] + L-Homoserine [cytoplasm] + L-Valine [extracellular] | several | - | Slc7a6 | -
Y+LAT2 Utilized transport | Sodium [extracellular] + L-Tyrosine [extracellular] + L-Homoserine [cytoplasm] -> Sodium [cytoplasm] + L-Tyrosine [cytoplasm] + L-Homoserine [extracellular] | several | - | Slc7a6 | -
Amino Acid-Polyamine-Organocation (APC) TCDB:2.A.3.8.1 | L-Homoserine [cytoplasm] + L-Valine [extracellular] <-> L-Homoserine [extracellular] + L-Valine [cytoplasm] | several | - | Slc7a5 | -
Amino Acid-Polyamine-Organocation (APC) TCDB:2.A.3.8.1 | L-Leucine [extracellular] + L-Homoserine [cytoplasm] <-> L-Leucine [cytoplasm] + L-Homoserine [extracellular] | several | - | Slc7a5 | -
Amino Acid-Polyamine-Organocation (APC) TCDB:2.A.3.8.1 | L-Tryptophan [extracellular] + L-Homoserine [cytoplasm] <-> L-Tryptophan [cytoplasm] + L-Homoserine [extracellular] | several | - | Slc7a5 | -
Amino Acid-Polyamine-Organocation (APC) TCDB:2.A.3.8.1 | L-Phenylalanine [extracellular] + L-Homoserine [cytoplasm] <-> L-Phenylalanine [cytoplasm] + L-Homoserine [extracellular] | several | - | Slc7a5 | -
Y+LAT2 Utilized transport | Sodium [extracellular] + L-Tyrosine [cytoplasm] + L-Homoserine [extracellular] -> Sodium [cytoplasm] + L-Tyrosine [extracellular] + L-Homoserine [cytoplasm] | several | - | Slc7a6 | -
Y+LAT2 Utilized transport | Sodium [extracellular] + L-Homoserine [cytoplasm] + L-Valine [extracellular] -> Sodium [cytoplasm] + L-Homoserine [extracellular] + L-Valine [cytoplasm] | several | - | Slc7a6 | -
Amino Acid-Polyamine-Organocation (APC) TCDB:2.A.3.8.1 | L-Serine [extracellular] + L-Homoserine [cytoplasm] <-> L-Serine [cytoplasm] + L-Homoserine [extracellular] | several | - | Slc7a5 | -
Y+LAT2 Utilized transport | Sodium [extracellular] + L-Threonine [cytoplasm] + L-Homoserine [extracellular] -> Sodium [cytoplasm] + L-Threonine [extracellular] + L-Homoserine [cytoplasm] | several | - | Slc7a6 | -
Y+LAT2 Utilized transport | Sodium [extracellular] + L-Leucine [extracellular] + L-Homoserine [cytoplasm] -> Sodium [cytoplasm] + L-Leucine [cytoplasm] + L-Homoserine [extracellular] | several | - | Slc7a6 | -
Amino Acid-Polyamine-Organocation (APC) TCDB:2.A.3.8.1 | L-Threonine [extracellular] + L-Homoserine [cytoplasm] <-> L-Threonine [cytoplasm] + L-Homoserine [extracellular] | several | - | Slc7a5 | -
Y+LAT2 Utilized transport | Sodium [extracellular] + L-Proline [extracellular] + L-Threonine [cytoplasm] -> Sodium [cytoplasm] + L-Proline [cytoplasm] + L-Threonine [extracellular] | several | - | Slc7a6 | -
Transport of Proline via Pat4 | L-Proline [extracellular] <-> L-Proline [cytoplasm] | several | - | Slc36a4 | -
L proline reversible transport via proton symport | H+ [extracellular] + L-Proline [extracellular] <-> H+ [cytoplasm] + L-Proline [cytoplasm] | several | - | Slc36a2 or Slc36a1 | -
Y+LAT2 Utilized transport | Sodium [extracellular] + L-Proline [cytoplasm] + L-Tryptophan [extracellular] -> Sodium [cytoplasm] + L-Proline [extracellular] + L-Tryptophan [cytoplasm] | several | - | Slc7a6 | -
Y+LAT2 Utilized transport | Sodium [extracellular] + L-Proline [extracellular] + L-Tryptophan [cytoplasm] -> Sodium [cytoplasm] + L-Proline [cytoplasm] + L-Tryptophan [extracellular] | several | - | Slc7a6 | -
Amino Acid-Polyamine-Organocation (APC) TCDB:2.A.3.8.1 | L-Proline [cytoplasm] + L-Tryptophan [extracellular] <-> L-Proline [extracellular] + L-Tryptophan [cytoplasm] | several | - | Slc7a5 | -
Y+LAT2 Utilized transport | Sodium [extracellular] + L-Serine [cytoplasm] + L-Proline [extracellular] -> Sodium [cytoplasm] + L-Serine [extracellular] + L-Proline [cytoplasm] | several | - | Slc7a6 | -
Y+LAT2 Utilized transport | Sodium [extracellular] + L-Proline [cytoplasm] + L-Threonine [extracellular] -> Sodium [cytoplasm] + L-Proline [extracellular] + L-Threonine [cytoplasm] | several | - | Slc7a6 | -
Y+LAT2 Utilized transport | Sodium [extracellular] + L-Tyrosine [cytoplasm] + L-Proline [extracellular] -> Sodium [cytoplasm] + L-Tyrosine [extracellular] + L-Proline [cytoplasm] | several | - | Slc7a6 | -
Proline oxidase  L proline  NAD | NAD+ + L-Proline -> 2 H+ + NADH + 1-Pyrroline-5-Carboxylate | cytoplasm | 1.5.1.2, 1.5.99.8 | Prodh2 | -
Glutamate intake by system ASCT-1 transporter | L-Glutamate [extracellular] + Sodium [extracellular] + L-Proline [cytoplasm] -> Sodium [cytoplasm] + L-Glutamate [cytoplasm] + L-Proline [extracellular] | several | - | Slc1a4 | -
Orotate-Glutamate Antiport | L-Glutamate [cytoplasm] + Orotate [extracellular] <-> L-Glutamate [extracellular] + Orotate [cytoplasm] | several | - | Slc22a7 | -
Glutamate Transport by B0At3 | L-Glutamate [extracellular] + Sodium [extracellular] + Chloride [extracellular] -> Sodium [cytoplasm] + L-Glutamate [cytoplasm] + Chloride [cytoplasm] | several | - | Slc6a18 and Cltrn | -
L-glutamate secretion via secretory vesicle (ATP driven) | H2O [cytoplasm] + ATP [cytoplasm] + L-Glutamate [cytoplasm] -> H+ [cytoplasm] + ADP [cytoplasm] + Orthophosphate [cytoplasm] + L-Glutamate [extracellular] | several | 3.6.3.21 | Slc17a6 or Slc17a8 or Slc17a7 | -
Na+/glutamate symport | L-Glutamate [extracellular] + Sodium [extracellular] -> Sodium [cytoplasm] + L-Glutamate [cytoplasm] | several | - | Slc38a3 | -
Glutamate transport via Na, H symport and K antiport | H+ [extracellular] + L-Glutamate [extracellular] + 3 Sodium [extracellular] + Potassium [cytoplasm] -> H+ [cytoplasm] + 3 Sodium [cytoplasm] + L-Glutamate [cytoplasm] + Potassium [extracellular] | several | - | Slc1a6 or Slc1a1 or Slc1a3 or Slc1a2 or Slc1a7 | -
Na+/Ca2+-K+ exchange | 4 Sodium [cytoplasm] + Potassium [extracellular] + Calcium [extracellular] <-> 4 Sodium [extracellular] + Potassium [cytoplasm] + Calcium [cytoplasm] | several | - | Slc24a4 or Slc24a3 or Slc24a1 or Slc24a2 | -
Na+/Ca2+-NH4+ exchange | 4 Sodium [cytoplasm] + Ammonium [extracellular] + Calcium [extracellular] <-> 4 Sodium [extracellular] + Ammonium [cytoplasm] + Calcium [cytoplasm] | several | - | Slc24a1 or Slc24a2 | -
Ca ATPase | H2O [cytoplasm] + ATP [cytoplasm] + Calcium [cytoplasm] -> H+ [extracellular] + ADP [cytoplasm] + Orthophosphate [cytoplasm] + Calcium [extracellular] | several | - | Atp2b3 or Atp2b2 or Atp2b1 or Atp2b4 | -
Calcium / sodium antiporter (1:3), reversible | 3 Sodium [extracellular] + Calcium [cytoplasm] <-> 3 Sodium [cytoplasm] + Calcium [extracellular] | several | - | Slc8a3 or Slc8a1 or Slc8a2 | -
Calcium (Ca+2) transport via diffusion (extracellular to periplasm) | Calcium [extracellular] <-> Calcium [cytoplasm] | several | 3.6.3.8 | - | -
D-aspartate transport via Na, H symport and K antiport | H+ [extracellular] + 3 Sodium [extracellular] + D-Aspartate [extracellular] + Potassium [cytoplasm] -> H+ [cytoplasm] + 3 Sodium [cytoplasm] + Potassium [extracellular] + D-Aspartate [cytoplasm] | several | - | Slc1a6 or Slc1a1 or Slc1a3 or Slc1a2 or Slc1a7 | -
D-aspartate transport, extracellular | D-Aspartate [cytoplasm] <-> D-Aspartate [extracellular] | several | - | - | -
Potassium transport out via proton antiport | H+ [extracellular] + Potassium [cytoplasm] <-> H+ [cytoplasm] + Potassium [extracellular] | several | - | - | -
H+/K+ gastric/non-gastric P-ATPase and ABC ATPase | H2O [cytoplasm] + ATP [cytoplasm] + Potassium [extracellular] -> H+ [extracellular] + ADP [cytoplasm] + Orthophosphate [cytoplasm] + Potassium [cytoplasm] | several | 3.6.3.10, 3.6.3.12 | Atp4a and Atp4b | -
Potassium transport via uniport (facilitated diffusion) | Potassium [cytoplasm] -> Potassium [extracellular] | several | - | (Kcnj8 and Abcc8) or (Kcnj8 and Abcc9) or (Kcnj11 and Abcc8) or (Kcnj11 and Abcc9) | -
Na+/K+ Exchanging ATPase | H2O [cytoplasm] + ATP [cytoplasm] + Sodium [cytoplasm] + Potassium [extracellular] -> H+ [cytoplasm] + ADP [cytoplasm] + Orthophosphate [cytoplasm] + Sodium [extracellular] + Potassium [cytoplasm] | several | 3.6.3.9 | (Atp1b1 and Atp1a3) or (Atp1a2 and Atp1b4) or (Atp1b3 and Atp1a1) or (Atp1b1 and Atp1a4) or (Atp1b2 and Atp1a3) or (Atp1b2 and Atp1a1) or (Atp1b2 and Atp1a2) or (Atp1b1 and Atp1a1) or (Atp1b4 and Atp1a1) or (Atp1a4 and Atp1b4) or (Atp1b1 and Atp1a2) | -
L-aspartate transport via Na, H symport and K antiport | H+ [extracellular] + 3 Sodium [extracellular] + Potassium [cytoplasm] + L-Aspartate [extracellular] -> H+ [cytoplasm] + 3 Sodium [cytoplasm] + L-Aspartate [cytoplasm] + Potassium [extracellular] | several | - | Slc1a6 or Slc1a1 or Slc1a3 or Slc1a2 or Slc1a7 | -
Diffusion of aspartate into blood | L-Aspartate [cytoplasm] -> L-Aspartate [extracellular] | several | - | - | -
Major Facilitator(MFS) TCDB:2.A.18.6.3 | Sodium [extracellular] + L-Aspartate [extracellular] -> Sodium [cytoplasm] + L-Aspartate [cytoplasm] | several | - | Slc38a3 | -
Aspartate intake by system ASCT-1 transporter | Sodium [extracellular] + L-Proline [cytoplasm] + L-Aspartate [extracellular] -> Sodium [cytoplasm] + L-Proline [extracellular] + L-Aspartate [cytoplasm] | several | - | Slc1a4 | -
Y+LAT2 Utilized transport | Sodium [extracellular] + L-Proline [extracellular] + L-Phenylalanine [cytoplasm] -> Sodium [cytoplasm] + L-Proline [cytoplasm] + L-Phenylalanine [extracellular] | several | - | Slc7a6 | -
Y+LAT2 Utilized transport | Sodium [extracellular] + L-Tryptophan [cytoplasm] + L-Phenylalanine [extracellular] -> Sodium [cytoplasm] + L-Tryptophan [extracellular] + L-Phenylalanine [cytoplasm] | several | - | Slc7a6 | -
Amino Acid-Polyamine-Organocation (APC) TCDB:2.A.3.8.1 | L-Serine [extracellular] + L-Phenylalanine [cytoplasm] <-> L-Serine [cytoplasm] + L-Phenylalanine [extracellular] | several | - | Slc7a5 | -
Transport of L-Threonine into the cell and efflux of L-Phenylalanine out of the cell by LAT2 on the basolateral surfaces of kidney and intestine and Amino Acid-Polyamine-Organocation (APC) TCDB:2.A.3.8.1 | L-Phenylalanine [cytoplasm] + L-Threonine [extracellular] <-> L-Phenylalanine [extracellular] + L-Threonine [cytoplasm] | several | - | Slc7a8 | -
Transport of L-Kynurenine | L-Phenylalanine [cytoplasm] + L-Kynurenine [extracellular] <-> L-Phenylalanine [extracellular] + L-Kynurenine [cytoplasm] | several | - | Slc7a8 | -
Transport of L-Kynurenine | L-Leucine [cytoplasm] + L-Kynurenine [extracellular] <-> L-Leucine [extracellular] + L-Kynurenine [cytoplasm] | several | - | Slc43a1 | -
Y+LAT2 Utilized transport | Sodium [extracellular] + L-Tyrosine [cytoplasm] + L-Leucine [extracellular] -> Sodium [cytoplasm] + L-Tyrosine [extracellular] + L-Leucine [cytoplasm] | several | - | Slc7a6 | -
Amino Acid-Polyamine-Organocation (APC) TCDB:2.A.3.8.1 | L-Leucine [cytoplasm] + L-Tryptophan [extracellular] <-> L-Leucine [extracellular] + L-Tryptophan [cytoplasm] | several | - | Slc7a5 | -
Y+LAT2 Utilized transport | Sodium [extracellular] + L-Serine [cytoplasm] + L-Leucine [extracellular] -> Sodium [cytoplasm] + L-Serine [extracellular] + L-Leucine [cytoplasm] | several | - | Slc7a6 | -
Transport of L-Valine by LAT1 in association with 4F2hc, across the apical surface of the memebranes and Amino Acid-Polyamine-Organocation (APC) TCDB:2.A.3.8.1 | L-Leucine [cytoplasm] + L-Valine [extracellular] <-> L-Leucine [extracellular] + L-Valine [cytoplasm] | several | - | Slc7a5 and Slc3a2 | -
Y+LAT2 Utilized transport | Sodium [extracellular] + L-Leucine [extracellular] + L-Threonine [cytoplasm] -> Sodium [cytoplasm] + L-Leucine [cytoplasm] + L-Threonine [extracellular] | several | - | Slc7a6 | -
Y+LAT2 Utilized transport | Sodium [extracellular] + L-Serine [extracellular] + L-Leucine [cytoplasm] -> Sodium [cytoplasm] + L-Serine [cytoplasm] + L-Leucine [extracellular] | several | - | Slc7a6 | -
Leucine Transport by B0At3 | Sodium [extracellular] + L-Leucine [extracellular] + Chloride [extracellular] -> Sodium [cytoplasm] + L-Leucine [cytoplasm] + Chloride [cytoplasm] | several | - | Slc6a18 and Cltrn | -
Amino Acid-Polyamine-Organocation (APC) TCDB:2.A.3.8.15 | L-Lysine [extracellular] + L-Leucine [cytoplasm] -> L-Lysine [cytoplasm] + L-Leucine [extracellular] | several | - | Slc7a9 | -
Y+LAT2 Utilized transport | Sodium [extracellular] + L-Proline [cytoplasm] + L-Leucine [extracellular] -> Sodium [cytoplasm] + L-Proline [extracellular] + L-Leucine [cytoplasm] | several | - | Slc7a6 | -
Methionine/Leucine exchange (Met in) | L-Methionine [extracellular] + L-Leucine [cytoplasm] -> L-Methionine [cytoplasm] + L-Leucine [extracellular] | several | - | Slc3a2 and Slc7a5 | -
Y+LAT2 Utilized transport | Sodium [extracellular] + L-Leucine [extracellular] + L-Valine [cytoplasm] -> Sodium [cytoplasm] + L-Leucine [cytoplasm] + L-Valine [extracellular] | several | - | Slc7a6 | -
Y+LAT2 Utilized transport | Sodium [extracellular] + L-Methionine [extracellular] + L-Leucine [cytoplasm] -> Sodium [cytoplasm] + L-Methionine [cytoplasm] + L-Leucine [extracellular] | several | - | Slc7a6 | -
Y+LAT2 Utilized transport | Ornithine [cytoplasm] + Sodium [extracellular] + L-Leucine [extracellular] -> Ornithine [extracellular] + Sodium [cytoplasm] + L-Leucine [cytoplasm] | several | - | Slc7a6 | -
Amino Acid-Polyamine-Organocation (APC) TCDB:2.A.3.8.1 | L-Serine [extracellular] + L-Leucine [cytoplasm] <-> L-Serine [cytoplasm] + L-Leucine [extracellular] | several | - | Slc7a5 | -
L-leucine transport in via sodium symport | Sodium [extracellular] + L-Leucine [extracellular] -> Sodium [cytoplasm] + L-Leucine [cytoplasm] | several | - | Slc38a1 or Slc7a3 or Slc3a2 or Slc7a2 or Slc7a1 or Slc6a14 or Slc38a4 or (Slc6a19 and Cltrn) or (Slc6a19 and Ace2) | -
Transport of 3,4-Dihydroxy-L-phenylalanine by LAT1 in association with 4F2hc, across the apical surface of the memebranes. | L-Leucine [cytoplasm] + L-Dopa [extracellular] -> L-Leucine [extracellular] + L-Dopa [cytoplasm] | several | - | Slc7a5 and Slc3a2 | -
3,4-Dihydroxy-L-phenylalanine transport | L-Dopa [extracellular] <-> L-Dopa [cytoplasm] | several | - | Slc16a10 | -
L-leucine transport via diffusion | L-Leucine [extracellular] <-> L-Leucine [cytoplasm] | several | - | Slc43a1 or Slc43a2 | -
Y+LAT2 Utilized transport | Sodium [extracellular] + L-Leucine [cytoplasm] + L-Threonine [extracellular] -> Sodium [cytoplasm] + L-Leucine [extracellular] + L-Threonine [cytoplasm] | several | - | Slc7a6 | -
Transport of L-Leucine into the cell and efflux of L-Phenylalanine out of the cell by LAT2 on the basolateral surfaces of kidney and intestine and Amino Acid-Polyamine-Organocation (APC) TCDB:2.A.3.8.1 | L-Leucine [extracellular] + L-Phenylalanine [cytoplasm] <-> L-Leucine [cytoplasm] + L-Phenylalanine [extracellular] | several | - | Slc7a8 | -
Y+LAT2 Utilized transport | Sodium [extracellular] + L-Proline [extracellular] + L-Leucine [cytoplasm] -> Sodium [cytoplasm] + L-Proline [cytoplasm] + L-Leucine [extracellular] | several | - | Slc7a6 | -
Y+LAT2 Utilized transport | Sodium [extracellular] + L-Isoleucine [cytoplasm] + L-Leucine [extracellular] -> Sodium [cytoplasm] + L-Isoleucine [extracellular] + L-Leucine [cytoplasm] | several | - | Slc7a6 | -
Y+LAT2 Utilized transport | Sodium [extracellular] + L-Isoleucine [extracellular] + L-Methionine [cytoplasm] -> Sodium [cytoplasm] + L-Isoleucine [cytoplasm] + L-Methionine [extracellular] | several | - | Slc7a6 | -
Y+LAT2 Utilized transport | Sodium [extracellular] + L-Isoleucine [cytoplasm] + L-Phenylalanine [extracellular] -> Sodium [cytoplasm] + L-Isoleucine [extracellular] + L-Phenylalanine [cytoplasm] | several | - | Slc7a6 | -
Amino Acid-Polyamine-Organocation (APC) TCDB:2.A.3.8.1 | L-Isoleucine [cytoplasm] + L-Proline [extracellular] <-> L-Isoleucine [extracellular] + L-Proline [cytoplasm] | several | - | Slc7a5 | -
Y+LAT2 Utilized transport | Sodium [extracellular] + L-Isoleucine [extracellular] + L-Tryptophan [cytoplasm] -> Sodium [cytoplasm] + L-Isoleucine [cytoplasm] + L-Tryptophan [extracellular] | several | - | Slc7a6 | -
Y+LAT2 Utilized transport | Sodium [extracellular] + L-Isoleucine [cytoplasm] + L-Proline [extracellular] -> Sodium [cytoplasm] + L-Isoleucine [extracellular] + L-Proline [cytoplasm] | several | - | Slc7a6 | -
Amino Acid-Polyamine-Organocation (APC) TCDB:2.A.3.8.1 | L-Isoleucine [cytoplasm] + L-Tyrosine [extracellular] <-> L-Isoleucine [extracellular] + L-Tyrosine [cytoplasm] | several | - | Slc7a5 | -
Amino Acid-Polyamine-Organocation (APC) TCDB:2.A.3.8.1 | L-Isoleucine [cytoplasm] + L-Threonine [extracellular] <-> L-Isoleucine [extracellular] + L-Threonine [cytoplasm] | several | - | Slc7a5 | -
L-isoleucine transport in via sodium symport | Sodium [extracellular] + L-Isoleucine [extracellular] -> Sodium [cytoplasm] + L-Isoleucine [cytoplasm] | several | - | Slc6a14 or (Slc6a19 and Cltrn) or (Slc6a19 and Ace2) | -
Amino Acid-Polyamine-Organocation (APC) TCDB:2.A.3.8.1 | L-Serine [extracellular] + L-Isoleucine [cytoplasm] <-> L-Serine [cytoplasm] + L-Isoleucine [extracellular] | several | - | Slc7a5 | -
Y+LAT2 Utilized transport | Sodium [extracellular] + L-Isoleucine [extracellular] + L-Proline [cytoplasm] -> Sodium [cytoplasm] + L-Isoleucine [cytoplasm] + L-Proline [extracellular] | several | - | Slc7a6 | -
Transport of L-Isoleucine by LAT1 in association with 4F2hc, across the apical surface of the memebranes and Amino Acid-Polyamine-Organocation (APC) TCDB:2.A.3.8.1 | L-Isoleucine [extracellular] + L-Leucine [cytoplasm] <-> L-Isoleucine [cytoplasm] + L-Leucine [extracellular] | several | - | Slc7a5 and Slc3a2 | -
Amino Acid-Polyamine-Organocation (APC) TCDB:2.A.3.8.1 | L-Proline [cytoplasm] + L-Leucine [extracellular] <-> L-Proline [extracellular] + L-Leucine [cytoplasm] | several | - | Slc7a5 | -
Y+LAT2 Utilized transport | Sodium [extracellular] + L-Leucine [cytoplasm] + L-Tryptophan [extracellular] -> Sodium [cytoplasm] + L-Leucine [extracellular] + L-Tryptophan [cytoplasm] | several | - | Slc7a6 | -
Y+LAT2 Utilized transport | Sodium [extracellular] + L-Leucine [extracellular] + L-Phenylalanine [cytoplasm] -> Sodium [cytoplasm] + L-Leucine [cytoplasm] + L-Phenylalanine [extracellular] | several | - | Slc7a6 | -
Y+LAT2 Utilized transport | Sodium [extracellular] + L-Leucine [cytoplasm] + L-Valine [extracellular] -> Sodium [cytoplasm] + L-Leucine [extracellular] + L-Valine [cytoplasm] | several | - | Slc7a6 | -
Amino Acid-Polyamine-Organocation (APC) TCDB:2.A.3.8.1 | L-Tyrosine [extracellular] + L-Leucine [cytoplasm] <-> L-Tyrosine [cytoplasm] + L-Leucine [extracellular] | several | - | Slc7a5 | -
L-tyrosine transport | L-Tyrosine [extracellular] <-> L-Tyrosine [cytoplasm] | several | - | Slc16a10 | -
Amino Acid-Polyamine-Organocation (APC) TCDB:2.A.3.8.1 | L-Tyrosine [extracellular] + L-Threonine [cytoplasm] <-> L-Tyrosine [cytoplasm] + L-Threonine [extracellular] | several | - | Slc7a5 | -
Y+LAT2 Utilized transport | Sodium [extracellular] + L-Tryptophan [cytoplasm] + L-Threonine [extracellular] -> Sodium [cytoplasm] + L-Tryptophan [extracellular] + L-Threonine [cytoplasm] | several | - | Slc7a6 | -
Y+LAT2 Utilized transport | Sodium [extracellular] + L-Threonine [cytoplasm] + L-Valine [extracellular] -> Sodium [cytoplasm] + L-Threonine [extracellular] + L-Valine [cytoplasm] | several | - | Slc7a6 | -
Y+LAT2 Utilized transport | Ornithine [cytoplasm] + Sodium [extracellular] + L-Threonine [extracellular] -> Ornithine [extracellular] + Sodium [cytoplasm] + L-Threonine [cytoplasm] | several | - | Slc7a6 | -

Subsystem: Transport, extracellular